Cofactor and Prosthetic Group Biosynthesis in Escherichia coli
Subsystem of Escherichia coli str. K-12 substr. MG1655 (macsbio/efmviz), a genome-scale metabolic model of Escherichia coli. It holds 179 reactions and 139 genes.

1. Acyl-carrier protein synthase (ACPS1), EC 2.7.8.7
   Apoprotein => Acyl carrier protein + Adenosine 3',5'-bisphosphate  (cytosol)
   Genes: acpT [b3475] or acpS [b2563]

2. 4-amino-2-methyl-5-phosphomethylpyrimidine synthetase (AMPMS2)
   5-amino-1-(5-phospho-D-ribosyl)imidazole => 4-Amino-2-methyl-5-phosphomethylpyrimidine + 2 Formate  (cytosol)
   Genes: thiC [b3994]

3. Phosphomethylpyrimidine kinase (PMPK), EC 2.7.4.7
   4-Amino-2-methyl-5-phosphomethylpyrimidine => 2-Methyl-4-amino-5-hydroxymethylpyrimidine diphosphate  (cytosol)
   Genes: thiD [b2103]

4. 2-Methyl-4-amino-5-hydroxymethylpyrimidine diphosphatase (2MAHMP), EC 3.6.1.-
   2-Methyl-4-amino-5-hydroxymethylpyrimidine diphosphate => 4-Amino-2-methyl-5-phosphomethylpyrimidine  (cytosol)
   Genes: nudJ [b1134] or cof [b0446]

5. Thiamine-phosphate diphosphorylase (TMPPP), EC 2.5.1.3
   2-Methyl-4-amino-5-hydroxymethylpyrimidine diphosphate + 4-Methyl-5-(2-phosphoethyl)-thiazole => Thiamin monophosphate  (cytosol)
   Genes: thiE [b3993]

6. Thiamine-phosphate kinase (TMPK), EC 2.7.4.16
   Thiamin monophosphate => Thiamine diphosphate  (cytosol)
   Genes: thiL [b0417]

7. 2-oxoglutarate decarboxylase (OXGDC2), EC 4.1.1.71
   2-Oxoglutarate + Thiamine diphosphate => Succinate semialdehyde-thiamin diphosphate anion  (cytosol)
   Genes: menD [b2264]

8. 2-succinyl-6-hydroxy-2,4-cyclohexadiene 1-carboxylate synthase (SHCHCS2)
   Isochorismate + Succinate semialdehyde-thiamin diphosphate anion => 2-Succinyl-6-hydroxy-2,4-cyclohexadiene-1-carboxylate + Pyruvate + Thiamine diphosphate  (cytosol)
   Genes: menD [b2264]

9. O-succinylbenzoate-CoA synthase (SUCBZS), EC 4.2.1.-, 4.2.1.113
   2-Succinyl-6-hydroxy-2,4-cyclohexadiene-1-carboxylate => O-Succinylbenzoate  (cytosol)
   Genes: menC [b2261]

10. O-succinylbenzoate-CoA ligase (SUCBZL), EC 6.2.1.26
   O-Succinylbenzoate => O-Succinylbenzoyl-CoA  (cytosol)
   Genes: menE [b2260]

11. Naphthoate synthase (NPHS), EC 4.1.3.36
   O-Succinylbenzoyl-CoA => 1,4-Dihydroxy-2-naphthoate  (cytosol)
   Genes: menB [b2262]

12. 1,4-dihydroxy-2-naphthoate octaprenyltransferase (DHNAOT4), EC 2.5.1.74
   1,4-Dihydroxy-2-naphthoate + All-trans-Octaprenyl diphosphate => 2-Demethylmenaquinol 8  (cytosol)
   Genes: menA [b3930]

13. S-adenosylmethione:2-demthylmenaquinole methyltransferase (menaquinone 8) (AMMQLT8), EC 2.1.1.163
   2-Demethylmenaquinol 8 + S-Adenosyl-L-methionine => S-Adenosyl-L-homocysteine + Menaquinol 8  (cytosol)
   Genes: ubiE [b3833]

14. 1-deoxy-D-xylulose 5-phosphate synthase (DXPS), EC 2.2.1.7
   Glyceraldehyde 3-phosphate + Pyruvate => 1-deoxy-D-xylulose 5-phosphate  (cytosol)
   Genes: dxs [b0420]

15. 1-deoxy-D-xylulose reductoisomerase (DXPRIi), EC 1.1.1.267
   1-deoxy-D-xylulose 5-phosphate => 2-C-methyl-D-erythritol 4-phosphate  (cytosol)
   Genes: dxr [b0173]

16. 2-C-methyl-D-erythritol 4-phosphate cytidylyltransferase (MEPCT), EC 2.7.7.60
   2-C-methyl-D-erythritol 4-phosphate => 4-(cytidine 5'-diphospho)-2-C-methyl-D-erythritol  (cytosol)
   Genes: ispD [b2747]

17. 4-(cytidine 5'-diphospho)-2-C-methyl-D-erythritol kinase (CDPMEK), EC 2.7.1.148
   4-(cytidine 5'-diphospho)-2-C-methyl-D-erythritol => 2-phospho-4-(cytidine 5'-diphospho)-2-C-methyl-D-erythritol  (cytosol)
   Genes: ispE [b1208]

18. 2-C-methyl-D-erythritol 2,4-cyclodiphosphate synthase (MECDPS), EC 4.6.1.12
   2-phospho-4-(cytidine 5'-diphospho)-2-C-methyl-D-erythritol => 2-C-methyl-D-erythritol 2,4-cyclodiphosphate + CMP  (cytosol)
   Genes: ispF [b2746]

19. 2C-methyl-D-erythritol 2,4 cyclodiphosphate dehydratase (MECDPDH2)
   2-C-methyl-D-erythritol 2,4-cyclodiphosphate => 1-hydroxy-2-methyl-2-(E)-butenyl 4-diphosphate  (cytosol)
   Genes: ispG [b2515]

20. 1-hydroxy-2-methyl-2-(E)-butenyl 4-diphosphate reductase (dmpp) (DMPPS), EC 1.17.1.2
   1-hydroxy-2-methyl-2-(E)-butenyl 4-diphosphate => Dimethylallyl diphosphate  (cytosol)
   Genes: ispH [b0029]

21. Dimethylallyltranstransferase (DMATT), EC 2.5.1.1
   Dimethylallyl diphosphate + Isopentenyl diphosphate => Geranyl diphosphate  (cytosol)
   Genes: ispA [b0421]

22. Geranyltranstransferase (GRTT), EC 2.5.1.10
   Geranyl diphosphate + Isopentenyl diphosphate => Farnesyl diphosphate  (cytosol)
   Genes: ispA [b0421]

23. Heme O synthase (HEMEOS), EC 2.5.1.-
   Farnesyl diphosphate + Protoheme => Heme O  (cytosol)
   Genes: cyoE [b0428]

24. Octaprenyl pyrophosphate synthase (OCTDPS), EC 2.5.1.90
   Farnesyl diphosphate + 5 Isopentenyl diphosphate => All-trans-Octaprenyl diphosphate  (cytosol)
   Genes: ispB [b3187]

25. Hydroxybenzoate octaprenyltransferase (HBZOPT), EC 2.5.1.39
   4-Hydroxybenzoate + All-trans-Octaprenyl diphosphate => 3-Octaprenyl-4-hydroxybenzoate  (cytosol)
   Genes: ubiA [b4040]

26. Octaprenyl-hydroxybenzoate decarboxylase (OPHBDC), EC 4.1.1.98
   3-Octaprenyl-4-hydroxybenzoate => 2-Octaprenylphenol  (cytosol)
   Genes: ubiD [b3843] or ubiX [b2311]

27. 2-Octaprenylphenol hydroxylase (OPHHX)
   2-Octaprenylphenol => 2-Octaprenyl-6-hydroxyphenol  (cytosol)
   Genes: ubiB [b3835]

28. 2-octaprenyl-6-hydroxyphenol methylase (OHPHM), EC 2.1.1.222
   2-Octaprenyl-6-hydroxyphenol + S-Adenosyl-L-methionine => 2-Octaprenyl-6-methoxyphenol + S-Adenosyl-L-homocysteine  (cytosol)
   Genes: ubiG [b2232]

29. 2-octaprenyl-6-methoxyphenol hydroxylase (OMPHHX)
   2-Octaprenyl-6-methoxyphenol => 2-Octaprenyl-6-methoxy-1,4-benzoquinol  (cytosol)
   Genes: ubiH [b2907]

30. 2-Octaprenyl-6-methoxy-benzoquinol methylase (OMBZLM), EC 2.1.1.201
   2-Octaprenyl-6-methoxy-1,4-benzoquinol + S-Adenosyl-L-methionine => 2-Octaprenyl-3-methyl-6-methoxy- 1,4-benzoquinol + S-Adenosyl-L-homocysteine  (cytosol)
   Genes: ubiE [b3833]

31. 2-Octaprenyl-3-methyl-6-methoxy-1,4-benzoquinol hydroxylase (OMMBLHX)
   2-Octaprenyl-3-methyl-6-methoxy- 1,4-benzoquinol => 2-Octaprenyl-3-methyl-5-hydroxy-6-methoxy-1,4-benzoquinol  (cytosol)
   Genes: ubiF [b0662]

32. 3-Dimethylubiquinonol 3-methyltransferase (DMQMT), EC 2.1.1.64
   2-Octaprenyl-3-methyl-5-hydroxy-6-methoxy-1,4-benzoquinol + S-Adenosyl-L-methionine => S-Adenosyl-L-homocysteine + Ubiquinol-8  (cytosol)
   Genes: ubiG [b2232]

33. 2-Octaprenyl-3-methyl-6-methoxy-1,4-benzoquinol hydroxylase (anaerobic) (OMMBLHX3)
   2-Octaprenyl-3-methyl-6-methoxy- 1,4-benzoquinol => 2-Octaprenyl-3-methyl-5-hydroxy-6-methoxy-1,4-benzoquinol  (cytosol)

34. 2-octaprenyl-6-methoxyphenol hydroxylase (anaerobic) (OMPHHX3)
   2-Octaprenyl-6-methoxyphenol => 2-Octaprenyl-6-methoxy-1,4-benzoquinol  (cytosol)

35. 2-Octaprenylphenol hydroxylase (anaerobic) (OPHHX3)
   2-Octaprenylphenol => 2-Octaprenyl-6-hydroxyphenol  (cytosol)

36. Undecaprenyl diphosphate synthase (UDCPDPS), EC 2.5.1.-, 2.5.1.31
   Farnesyl diphosphate + 8 Isopentenyl diphosphate => Undecaprenyl diphosphate  (cytosol)
   Genes: ispU [b0174]

37. Isopentenyl-diphosphate D-isomerase (IPDDI_b), EC 5.3.3.2
   Dimethylallyl diphosphate => Isopentenyl diphosphate  (cytosol)
   Genes: idi [b2889]

38. Isopentenyl-diphosphate D-isomerase (IPDDI_f), EC 5.3.3.2
   Isopentenyl diphosphate => Dimethylallyl diphosphate  (cytosol)
   Genes: idi [b2889]

39. 1-hydroxy-2-methyl-2-(E)-butenyl 4-diphosphate reductase (ipdp) (IPDPS), EC 1.17.1.2
   1-hydroxy-2-methyl-2-(E)-butenyl 4-diphosphate => Isopentenyl diphosphate  (cytosol)
   Genes: ispH [b0029]

40. Pyridoxine 5'-phosphate synthase (PDX5PS)
   1-deoxy-D-xylulose 5-phosphate + O-Phospho-4-hydroxy-L-threonine => Pyridoxine 5'-phosphate  (cytosol)
   Genes: pdxJ [b2564] and pdxA [b0052]

41. Pyridoxine 5'-phosphate oxidase (anaerboic (PDX5PO2)
   Pyridoxine 5'-phosphate => Pyridoxal 5'-phosphate  (cytosol)

42. D-alanine transaminase (ALATA_D2)
   D-Alanine + Pyridoxal 5'-phosphate => Pyridoxamine 5'-phosphate + Pyruvate  (cytosol)
   Genes: glyA [b2551] or ltaE [b0870]

43. Hypothetical enyme (HYPOE), EC 3.1.3.74
   Pyridoxamine 5'-phosphate => Pyridoxamine  (cytosol)

44. Pyridoxamine kinase (PYDAMK), EC 2.7.1.35
   Pyridoxamine => Pyridoxamine 5'-phosphate  (cytosol)
   Genes: pdxK [b2418]

45. Pyridoxamine 5'-phosphate oxidase (PYAM5PO), EC 1.4.3.5
   Pyridoxamine 5'-phosphate => Hydrogen peroxide + Pyridoxal 5'-phosphate  (cytosol)
   Genes: pdxH [b1638]

46. Alanine transaminase (ALATA_L2)
   L-Alanine + Pyridoxal 5'-phosphate => Pyridoxamine 5'-phosphate + Pyruvate  (cytosol)
   Genes: ltaE [b0870] or glyA [b2551]

47. Pyridoxal 5-phosphate phosphatase (PYDXPP), EC 3.1.3.74
   Pyridoxal 5'-phosphate => Pyridoxal  (cytosol)

48. Pyridoxal kinase (PYDXK), EC 2.7.1.35
   Pyridoxal => Pyridoxal 5'-phosphate  (cytosol)
   Genes: pdxY [b1636] or pdxK [b2418]

49. Pyridoxine 5'-phosphate oxidase (PDX5POi), EC 1.4.3.5
   Pyridoxine 5'-phosphate => Hydrogen peroxide + Pyridoxal 5'-phosphate  (cytosol)
   Genes: pdxH [b1638]

50. Pyridoxine 5-phosphate phosphatase (PDXPP), EC 3.1.3.74
   Pyridoxine 5'-phosphate => Pyridoxine  (cytosol)

51. Pyridoxine kinase (PYDXNK), EC 2.7.1.35
   Pyridoxine => Pyridoxine 5'-phosphate  (cytosol)
   Genes: pdxK [b2418]

52. Thiazole phosphate synthesis (THZPSN)
   L-Cysteine + 1-deoxy-D-xylulose 5-phosphate + L-Tyrosine => 4-Hydroxy-benzyl alcohol + 4-Methyl-5-(2-phosphoethyl)-thiazole + L-Alanine  (cytosol)
   Genes: thiI [b0423] and thiF [b3992] and iscS [b2530] and thiS [b4407] and thiH [b3990] and thiG [b3991]

53. 8-amino-7-oxononanoate synthase (AOXSr_f), EC 2.3.1.47
   L-Alanine + Pimeloyl-CoA => 8-Amino-7-oxononanoate  (cytosol)
   Genes: bioF [b0776]

54. Adenosylmethionine-8-amino-7-oxononanoate transaminase (AMAOTr_f), EC 2.6.1.62
   8-Amino-7-oxononanoate + S-Adenosyl-L-methionine => S-Adenosyl-4-methylthio-2-oxobutanoate + 7,8-Diaminononanoate  (cytosol)
   Genes: bioA [b0774]

55. Adenosylmethionine-8-amino-7-oxononanoate transaminase (AMAOTr_b), EC 2.6.1.62
   S-Adenosyl-4-methylthio-2-oxobutanoate + 7,8-Diaminononanoate => 8-Amino-7-oxononanoate + S-Adenosyl-L-methionine  (cytosol)
   Genes: bioA [b0774]

56. 8-amino-7-oxononanoate synthase (AOXSr_b), EC 2.3.1.47
   8-Amino-7-oxononanoate => L-Alanine + Pimeloyl-CoA  (cytosol)
   Genes: bioF [b0776]

57. Biotin synthase (BTS4), EC 2.8.1.6
   S-Adenosyl-L-methionine + Dethiobiotin + Sulfur => Biotin + 5'-Deoxyadenosine + L-Methionine  (cytosol)
   Genes: bioB [b0775]

58. 5'-deoxyadenosine nuclosidase (5DOAN)
   5'-Deoxyadenosine => 5'-deoxyribose + Adenine  (cytosol)
   Genes: mtn [b0159]

59. Oxygen Independent coproporphyrinogen-III oxidase (CPPPGO2), EC 1.3.98.3, 1.3.99.22
   2 S-Adenosyl-L-methionine + Coproporphyrinogen III => 2 5'-Deoxyadenosine + 2 L-Methionine + Protoporphyrinogen IX  (cytosol)
   Genes: hemN [b3867]

60. Protoporphyrinogen oxidase (aerobic) (PPPGO), EC 1.3.3.4
   Protoporphyrinogen IX => Protoporphyrin  (cytosol)
   Genes: hemG [b3850]

61. Ferrochelatase (FCLT), EC 4.99.1.1
   Protoporphyrin => Protoheme  (cytosol)
   Genes: hemH [b0475]

62. Protoporphyrinogen oxidase (anaerobic) (PPPGO3), EC 1.3.3.4
   3 Fumarate + Protoporphyrinogen IX => Protoporphyrin + 3 Succinate  (cytosol)
   Genes: hemG [b3850]

63. Uroporphyrinogen methyltransferase (UPP3MT), EC 2.1.1.107
   2 S-Adenosyl-L-methionine + Uroporphyrinogen III => 2 S-Adenosyl-L-homocysteine + Dihydrosirohydrochlorin  (cytosol)
   Genes: cysG [b3368] or hemX [b3803]

64. Sirohydrochlorin dehydrogenase (NAD) (SHCHD2), EC 1.3.1.76
   Dihydrosirohydrochlorin => Sirohydrochlorin  (cytosol)
   Genes: cysG [b3368]

65. Sirohydrochlorin ferrochelatase (SHCHF), EC 4.99.1.4
   Sirohydrochlorin => Siroheme  (cytosol)
   Genes: cysG [b3368]

66. Dethiobiotin synthase (DBTS), EC 6.3.3.3
   7,8-Diaminononanoate => Dethiobiotin  (cytosol)
   Genes: bioD [b0778]

67. Thiamin pyrophosphatase (TDP), EC 3.6.1.-, 3.6.1.15
   Thiamine diphosphate => Thiamin monophosphate  (cytosol)
   Genes: nudJ [b1134]

68. Aspartate 1-decarboxylase (ASP1DC), EC 4.1.1.11, 4.1.1.15
   L-Aspartate => Beta-Alanine  (cytosol)
   Genes: panD [b0131]

69. Pantothenate synthase (PANTS), EC 6.3.2.1
   Beta-Alanine + (R)-Pantoate => (R)-Pantothenate  (cytosol)
   Genes: panC [b0133]

70. Pantothenate kinase (PNTK), EC 2.7.1.33
   (R)-Pantothenate => D-4'-Phosphopantothenate  (cytosol)
   Genes: coaA [b3974]

71. Phosphopantothenate-cysteine ligase (PPNCL2), EC 6.3.2.5
   D-4'-Phosphopantothenate + L-Cysteine => N-((R)-4-Phosphopantothenoyl)-L-cysteine + CMP  (cytosol)
   Genes: dfp [b3639]

72. Phosphopantothenoylcysteine decarboxylase (PPCDC), EC 4.1.1.36
   N-((R)-4-Phosphopantothenoyl)-L-cysteine => Pantetheine 4'-phosphate  (cytosol)
   Genes: dfp [b3639]

73. Pantetheine-phosphate adenylyltransferase (PTPATi), EC 2.7.7.3
   Pantetheine 4'-phosphate => Dephospho-CoA  (cytosol)
   Genes: coaD [b3634]

74. Dephospho-CoA kinase (DPCOAK), EC 2.7.1.24
   Dephospho-CoA =>  (cytosol)
   Genes: coaE [b0103]

75. Triphosphoribosyl-dephospho-CoA synthase (TPRDCOAS), EC 2.4.2.52
   Dephospho-CoA => 2'-(5''-triphosphoribosyl)-3'-dephospho-CoA + Adenine  (cytosol)
   Genes: citG [b0613]

76. L-aspartate oxidase (ASPO3)
   L-Aspartate + Ubiquinone-8 => Iminoaspartate + Ubiquinol-8  (cytosol)
   Genes: nadB [b2574]

77. Quinolinate synthase (QULNS), EC 2.5.1.72
   Dihydroxyacetone phosphate + Iminoaspartate => Quinolinate  (cytosol)
   Genes: nadA [b0750]

78. Nicotinate-nucleotide diphosphorylase (carboxylating) (NNDPR), EC 2.4.2.19
   5-Phospho-alpha-D-ribose 1-diphosphate + Quinolinate => Nicotinate D-ribonucleotide  (cytosol)
   Genes: nadC [b0109]

79. Nicotinate-nucleotide dimethylbenzimidazole phosphoribosyltransferase (NNDMBRT), EC 2.4.2.21
   5,6-Dimethylbenzimidazole + Nicotinate D-ribonucleotide => N1-(5-Phospho-alpha-D-ribosyl)-5,6-dimethylbenzimidazole + Nicotinate  (cytosol)
   Genes: cobT [b1991]

80. Alpha-ribazole 5-phosphate phosphatase (RZ5PP), EC 3.1.3.73
   N1-(5-Phospho-alpha-D-ribosyl)-5,6-dimethylbenzimidazole => N1-(alpha-D-ribosyl)-5,6-dimethylbenzimidazole  (cytosol)
   Genes: cobC [b0638]

81. Adenosylcobalamin 5'-phosphate synthase (ADOCBLS), EC 2.7.8.26
   Adenosine-GDP-cobinamide + N1-(alpha-D-ribosyl)-5,6-dimethylbenzimidazole => Adenosylcobalamin + GMP  (cytosol)
   Genes: cobS [b1992]

82. Cob(I)alamin adenosyltransferase (CBLAT_b), EC 2.5.1.17
   Adenosylcobalamin => Cob(I)alamin  (cytosol)
   Genes: btuR [b1270]

83. Cob(I)alamin adenosyltransferase (CBLAT_f), EC 2.5.1.17
   Cob(I)alamin => Adenosylcobalamin  (cytosol)
   Genes: btuR [b1270]

84. Nicotinic acid mononucleotide pyrophosphorylase (NAMNPP), EC 6.3.4.21
   Nicotinate + 5-Phospho-alpha-D-ribose 1-diphosphate => Nicotinate D-ribonucleotide  (cytosol)
   Genes: pncB [b0931]

85. L-aspartate oxidase (ASPO4)
   L-Aspartate + Menaquinone 8 => Iminoaspartate + Menaquinol 8  (cytosol)
   Genes: nadB [b2574]

86. L-aspartate oxidase (ASPO5), EC 1.5.99.-
   L-Aspartate + Fumarate => Iminoaspartate + Succinate  (cytosol)
   Genes: nadB [b2574]

87. L-aspartate oxidase (ASPO6), EC 1.4.3.16
   L-Aspartate => Hydrogen peroxide + Iminoaspartate  (cytosol)
   Genes: nadB [b2574]

88. Biotin sulfoxide reductase (BSORx)
   D-biotin d-sulfoxide => Biotin  (cytosol)
   Genes: bisC [b3551]

89. Biotin sulfoxide reductase (BSORy), EC 1.-.-.-
   D-biotin d-sulfoxide => Biotin  (cytosol)
   Genes: bisC [b3551]

90. 3,4-Dihydroxy-2-butanone-4-phosphate synthase (DB4PS), EC 4.1.99.12
   D-Ribulose 5-phosphate => 3,4-dihydroxy-2-butanone 4-phosphate + Formate  (cytosol)
   Genes: ribB [b3041]

91. Riboflavin synthase (RBFSa), EC 2.5.1.78, 2.5.1.9
   4-(1-D-Ribitylamino)-5-aminouracil + 3,4-dihydroxy-2-butanone 4-phosphate => 6,7-Dimethyl-8-(1-D-ribityl)lumazine  (cytosol)
   Genes: ribC [b1662]

92. Riboflavin synthase (RBFSb), EC 2.5.1.9
   2 6,7-Dimethyl-8-(1-D-ribityl)lumazine => 4-(1-D-Ribitylamino)-5-aminouracil + Riboflavin  (cytosol)
   Genes: ribE [b0415]

93. Flavin reductase (FLVR), EC 1.5.1.30, 1.5.1.41
   Riboflavin => Reduced riboflavin  (cytosol)
   Genes: (cysI [b2763] and cysJ [b2764]) or fre [b3844]

94. Flavin reductase (NAD) (FLVRx), EC 1.5.1.36, 1.5.1.41
   Riboflavin => Reduced riboflavin  (cytosol)
   Genes: fre [b3844]

95. Riboflavin kinase (RBFK), EC 2.7.1.26
   Riboflavin =>  (cytosol)
   Genes: ribF [b0025]

96. 2,3-dihydroxybenzoylserine hydrolase (DHBSH)
   2,3-dihydroxybenzoylserine => 2,3-Dihydroxybenzoate + L-Serine  (cytosol)

97. 2,3-dihydroxybenzoate adenylate synthase (DHBS), EC 2.7.7.58
   2,3-Dihydroxybenzoate => (2,3-Dihydroxybenzoyl)adenylate  (cytosol)
   Genes: entE [b0594]

98. Enterochelin synthase (ENTCS)
   3 (2,3-Dihydroxybenzoyl)adenylate + 3 L-seryl-AMP => Enterochelin  (cytosol)
   Genes: entD [b0583]

99. 2,3-dihydro-2,3-dihydroxybenzoate dehydrogenase (DHBD_b), EC 1.3.1.28
   2,3-Dihydroxybenzoate => 2,3-Dihydro-2,3-dihydroxybenzoate  (cytosol)
   Genes: entA [b0596]

100. 2,3-dihydro-2,3-dihydroxybenzoate dehydrogenase (DHBD_f), EC 1.3.1.28
   2,3-Dihydro-2,3-dihydroxybenzoate => 2,3-Dihydroxybenzoate  (cytosol)
   Genes: entA [b0596]

101. (L-seryl)adenylate synthase (SERASr_f)
   L-Serine => L-seryl-AMP  (cytosol)
   Genes: entF [b0586]

102. (L-seryl)adenylate synthase (SERASr_b)
   L-seryl-AMP => L-Serine  (cytosol)
   Genes: entF [b0586]

103. 1-Deoxy-D-xylulose kinase (DXYLK), EC 2.7.1.-
   1-deoxy-D-xylulose => 1-deoxy-D-xylulose 5-phosphate  (cytosol)
   Genes: xylB [b3564]

104. FAD reductase (FADRx), EC 1.5.1.36, 1.5.1.37, 1.5.1.45
   =>
   Genes: fre [b3844]

105. FAD reductase (FADRx2), EC 1.5.1.30, 1.5.1.45
   =>
   Genes: cysI [b2763] and cysJ [b2764]

106. Fe(III) reduction (FE3Ri)
   2 Iron (Fe3+) =>  (cytosol)
   Genes: fre [b3844]

107. FMN adenylyltransferase (FMNAT), EC 2.7.7.2
   =>
   Genes: ribF [b0025]

108. FMN reductase (FMNRx), EC 1.5.1.-, 1.5.1.36, 1.5.1.39, 1.5.1.41, 1.5.1.42
   =>
   Genes: fre [b3844] or ssuE [b0937]

109. FMN reductase (FMNRx2), EC 1.5.1.-, 1.5.1.38, 1.5.1.39
   =>
   Genes: (cysJ [b2764] and cysI [b2763]) or ssuE [b0937] or fre [b3844]

110. GDP diphosphokinase (GDPDPK), EC 2.7.6.5
   => Guanosine 3',5'-bis(diphosphate)  (cytosol)
   Genes: relA [b2784] or spoT [b3650]

111. Guanosine-3',5'-bis(diphosphate) 3'-diphosphatase (PPGPPDP), EC 3.1.7.2
   Guanosine 3',5'-bis(diphosphate) =>  (cytosol)
   Genes: spoT [b3650]

112. Glutathione hydralase (periplasmic) (GTHRDHpp), EC 3.4.19.-, 3.4.19.13
   Reduced glutathione => Cys Gly + L-Glutamate  (periplasm)
   Genes: ggt [b3447]

113. GTP cyclohydrolase I (GTPCI), EC 3.5.4.16
   => 2-Amino-4-hydroxy-6-(erythro-1,2,3-trihydroxypropyl)dihydropteridine triphosphate + Formate  (cytosol)
   Genes: folE [b2153]

114. Dihydroneopterin triphosphate 2'-epimerase (DHPTPE_f), EC 5.1.99.7
   2-Amino-4-hydroxy-6-(erythro-1,2,3-trihydroxypropyl)dihydropteridine triphosphate => Dihydromonapterin-triphosphate  (cytosol)
   Genes: folX [b2303]

115. Dihydroneopterin triphosphate 2'-epimerase (DHPTPE_b), EC 5.1.99.7
   Dihydromonapterin-triphosphate => 2-Amino-4-hydroxy-6-(erythro-1,2,3-trihydroxypropyl)dihydropteridine triphosphate  (cytosol)
   Genes: folX [b2303]

116. Dihydroneopterin triphosphate pyrophosphatase (DNTPPA), EC 3.6.1.67
   2-Amino-4-hydroxy-6-(erythro-1,2,3-trihydroxypropyl)dihydropteridine triphosphate => Dihydroneopterin monophosphate  (cytosol)
   Genes: nudB [b1865] or mutT [b0099]

117. Dihydroneopterin monophosphate dephosphorylase (DNMPPA), EC 3.6.1.-
   Dihydroneopterin monophosphate => Dihydroneopterin  (cytosol)

118. Dihydroneopterin aldolase reversible (DHNPA2r), EC 4.1.2.25
   Dihydroneopterin => 6-hydroxymethyl dihydropterin + Glycolaldehyde  (cytosol)
   Genes: folB [b3058]

119. 6-hydroxymethyl-dihydropterin pyrophosphokinase (HPPK2), EC 2.7.6.3
   6-hydroxymethyl dihydropterin => 6-hydroxymethyl-dihydropterin pyrophosphate  (cytosol)
   Genes: folK [b0142]

120. Dihydropteroate synthase (DHPS2), EC 2.5.1.15
   4-Aminobenzoate + 6-hydroxymethyl-dihydropterin pyrophosphate => Dihydropteroate  (cytosol)
   Genes: folP [b3177]

121. Dihydrofolate synthase (DHFS), EC 6.3.2.12, 6.3.2.17
   Dihydropteroate + L-Glutamate => 7,8-Dihydrofolate  (cytosol)
   Genes: folC [b2315]

122. Dihydrofolate reductase (DHFR_f), EC 1.5.1.3
   7,8-Dihydrofolate => 5,6,7,8-Tetrahydrofolate  (cytosol)
   Genes: folA [b0048] or folM [b1606]

123. Dihydrofolate reductase (DHFR_b), EC 1.5.1.3
   5,6,7,8-Tetrahydrofolate => 7,8-Dihydrofolate  (cytosol)
   Genes: folA [b0048] or folM [b1606]

124. GTP cyclohydrolase II (25drapp) (GTPCII2), EC 3.5.4.25
   => 2,5-Diamino-6-(ribosylamino)-4-(3H)-pyrimidinone 5'-phosphate + Formate  (cytosol)
   Genes: ribA [b1277]

125. Diaminohydroxyphosphoribosylaminopryrimidine deaminase (25drapp) (DHPPDA2), EC 3.5.4.26
   2,5-Diamino-6-(ribosylamino)-4-(3H)-pyrimidinone 5'-phosphate => 5-Amino-6-(5'-phosphoribosylamino)uracil  (cytosol)
   Genes: ribD [b0414]

126. 5-amino-6-(5-phosphoribosylamino)uracil reductase (APRAUR), EC 1.1.1.193
   5-Amino-6-(5'-phosphoribosylamino)uracil => 5-Amino-6-(5'-phosphoribitylamino)uracil  (cytosol)
   Genes: ribD [b0414]

127. Pyrimidine phosphatase (PMDPHT), EC 3.1.3.-, 3.1.3.104
   5-Amino-6-(5'-phosphoribitylamino)uracil => 4-(1-D-Ribitylamino)-5-aminouracil  (cytosol)

128. GTP diphosphokinase (GTPDPK), EC 2.7.6.5
   => Guanosine 3'-diphosphate 5'-triphosphate  (cytosol)
   Genes: relA [b2784]

129. Guanosine-5'-triphosphate,3'-diphosphate diphosphatase (GTPDPDP), EC 3.6.1.11, 3.6.1.40
   Guanosine 3'-diphosphate 5'-triphosphate => Guanosine 3',5'-bis(diphosphate)  (cytosol)
   Genes: gpp [b3779]

130. Hydroxyethylthiazole kinase (HETZK), EC 2.7.1.50
   4-Methyl-5-(2-hydroxyethyl)-thiazole => 4-Methyl-5-(2-phosphoethyl)-thiazole  (cytosol)
   Genes: thiM [b2104]

131. Hydroxymethylpyrimidine kinase (ATP) (HMPK1), EC 2.7.1.49
   4-Amino-5-hydroxymethyl-2-methylpyrimidine => 4-Amino-2-methyl-5-phosphomethylpyrimidine  (cytosol)
   Genes: pdxK [b2418] or thiD [b2103]

132. 3-methyl-2-oxobutanoate hydroxymethyltransferase (MOHMT), EC 2.1.2.11
   3-Methyl-2-oxobutanoate + 5,10-Methylenetetrahydrofolate => 2-Dehydropantoate + 5,6,7,8-Tetrahydrofolate  (cytosol)
   Genes: panB [b0134]

133. 2-dehydropantoate 2-reductase (DPR), EC 1.1.1.169
   2-Dehydropantoate => (R)-Pantoate  (cytosol)
   Genes: ilvC [b3774] or panE [b0425]

134. NAD diphosphatase (NADDP), EC 3.6.1.22, 3.6.1.9
   => NMN  (cytosol)
   Genes: ligA [b2411] or nudC [b3996]

135. Nicotinamide-nucleotide adenylyltransferase (NMNAT), EC 2.7.7.1, 2.7.7.18
   NMN =>  (cytosol)
   Genes: nadD [b0639] or nadR [b4390]

136. Nicotinamide-nucleotide amidase (NMNDA), EC 3.5.1.42
   NMN => Nicotinate D-ribonucleotide  (cytosol)

137. NMN nucleosidase (NMNN), EC 3.2.2.14
   NMN => Nicotinamide + Alpha-D-Ribose 5-phosphate  (cytosol)

138. Nicotinamidase (NNAM), EC 3.5.1.19
   Nicotinamide => Nicotinate  (cytosol)
   Genes: pncA [b1768]

139. NAD kinase (NADK), EC 2.7.1.23
   =>
   Genes: nadK [b2615]

140. NAD nucleosidase (NADN), EC 3.2.2.5, 3.2.2.6, 3.5.1.-
   => ADPribose + Nicotinamide  (cytosol)

141. NADP phosphatase (NADPPPS), EC 3.1.3.-, 3.1.3.1, 3.1.3.2
   =>

142. NAD synthase (nh3) (NADS1), EC 6.3.1.5, 6.3.5.1
   Deamino-NAD+ =>  (cytosol)
   Genes: nadE [b1740]

143. Thiamine kinase (TMK), EC 2.7.1.89
   Thiamin => Thiamin monophosphate  (cytosol)
   Genes: thiK [b1106]

144. 4-Hydroxy-L-threonine synthase (4HTHRS), EC 4.2.3.-, 4.2.3.1
   O-Phospho-4-hydroxy-L-threonine => 4-Hydroxy-L-threonine  (cytosol)
   Genes: thrC [b0004]

145. Adenosyl cobinamide phosphate guanyltransferase (ACBIPGT), EC 2.7.7.62
   Adenosyl cobinamide phosphate => Adenosine-GDP-cobinamide  (cytosol)
   Genes: cobU [b1993]

146. 4-aminobenzoate synthase (ADCL), EC 4.1.3.38
   4-amino-4-deoxychorismate => 4-Aminobenzoate + Pyruvate  (cytosol)
   Genes: pabC [b1096]

147. 4-amino-4-deoxychorismate synthase (ADCS), EC 2.6.1.85
   Chorismate + L-Glutamine => 4-amino-4-deoxychorismate + L-Glutamate  (cytosol)
   Genes: pabA [b3360] and pabB [b1812]

148. Gamma-glutamylcysteine synthetase (GLUCYS), EC 6.3.2.2
   L-Cysteine + L-Glutamate => Gamma-L-Glutamyl-L-cysteine  (cytosol)
   Genes: gshA [b2688]

149. Glutathione synthetase (GTHS), EC 6.3.2.3
   Gamma-L-Glutamyl-L-cysteine + Glycine => Reduced glutathione  (cytosol)
   Genes: gshB [b2947]

150. Formaldehyde glutathione ligase (spontaneous) (FALGTHLs_f), EC 4.4.1.22
   Formaldehyde + Reduced glutathione => Hydroxymethylglutathione  (cytosol)
   Genes: none (spontaneous)

151. Formaldehyde dehydrogenase (FALDH2_f), EC 1.1.1.-, 1.1.1.284
   Hydroxymethylglutathione => S-Formylglutathione  (cytosol)
   Genes: frmA [b0356]

152. S-Formylglutathione hydralase (SFGTHi), EC 3.1.2.12
   S-Formylglutathione => Formate + Reduced glutathione  (cytosol)
   Genes: yeiG [b2154] or frmB [b0355]

153. Glutathione oxidoreductase (GTHOr_b), EC 1.8.1.7
   2 Reduced glutathione => Oxidized glutathione  (cytosol)
   Genes: gor [b3500]

154. Glutathione oxidoreductase (GTHOr_f), EC 1.8.1.7
   Oxidized glutathione => 2 Reduced glutathione  (cytosol)
   Genes: gor [b3500]

155. Formaldehyde dehydrogenase (FALDH2_b), EC 1.1.1.-, 1.1.1.284
   S-Formylglutathione => Hydroxymethylglutathione  (cytosol)
   Genes: frmA [b0356]

156. Formaldehyde glutathione ligase (spontaneous) (FALGTHLs_b), EC 4.4.1.22
   Hydroxymethylglutathione => Formaldehyde + Reduced glutathione  (cytosol)
   Genes: none (spontaneous)

157. Glutamyl-tRNA synthetase (GLUTRS), EC 6.1.1.-, 6.1.1.17, 6.1.1.24
   L-Glutamate + TRNA (Glu) => L-Glutamyl-tRNA(Glu)  (cytosol)
   Genes: gltX [b2400]

158. Glutamyl-tRNA reductase (GLUTRR), EC 1.2.1.70
   L-Glutamyl-tRNA(Glu) => L-Glutamate 1-semialdehyde + TRNA (Glu)  (cytosol)
   Genes: hemA [b1210]

159. Glutamate-1-semialdehyde aminotransferase (G1SAT_f), EC 5.4.3.8
   L-Glutamate 1-semialdehyde => 5-Amino-4-oxopentanoate  (cytosol)
   Genes: hemL [b0154]

160. Porphobilinogen synthase (PPBNGS), EC 4.2.1.24
   2 5-Amino-4-oxopentanoate => Porphobilinogen  (cytosol)
   Genes: hemB [b0369]

161. Hydroxymethylbilane synthase (HMBS), EC 2.5.1.61, 4.3.1.8
   4 Porphobilinogen => Hydroxymethylbilane  (cytosol)
   Genes: hemC [b3805]

162. Uroporphyrinogen-III synthase (UPP3S), EC 4.2.1.75
   Hydroxymethylbilane => Uroporphyrinogen III  (cytosol)
   Genes: hemD [b3804]

163. Uroporphyrinogen decarboxylase (uroporphyrinogen III) (UPPDC1), EC 4.1.1.37
   Uroporphyrinogen III => Coproporphyrinogen III  (cytosol)
   Genes: hemE [b3997]

164. Coproporphyrinogen oxidase (O2 required) (CPPPGO), EC 1.3.3.3
   Coproporphyrinogen III => Protoporphyrinogen IX  (cytosol)
   Genes: hemF [b2436]

165. Glutamate-1-semialdehyde aminotransferase (G1SAT_b), EC 5.4.3.8
   5-Amino-4-oxopentanoate => L-Glutamate 1-semialdehyde  (cytosol)
   Genes: hemL [b0154]

166. O-Phospho-4-hydroxy-L-threonine:2-oxoglutarate aminotransferase (OHPBAT_f), EC 2.6.1.52
   L-Glutamate + 2-Oxo-3-hydroxy-4-phosphobutanoate => 2-Oxoglutarate + O-Phospho-4-hydroxy-L-threonine  (cytosol)
   Genes: serC [b0907]

167. O-Phospho-4-hydroxy-L-threonine:2-oxoglutarate aminotransferase (OHPBAT_b), EC 2.6.1.52
   2-Oxoglutarate + O-Phospho-4-hydroxy-L-threonine => L-Glutamate + 2-Oxo-3-hydroxy-4-phosphobutanoate  (cytosol)
   Genes: serC [b0907]

168. Erythronate 4-phosphate (4per) dehydrogenase (PERD_b), EC 1.1.1.290
   2-Oxo-3-hydroxy-4-phosphobutanoate => 4-Phospho-D-erythronate  (cytosol)
   Genes: pdxB [b2320]

169. Erythronate 4-phosphate (4per) dehydrogenase (PERD_f), EC 1.1.1.290
   4-Phospho-D-erythronate => 2-Oxo-3-hydroxy-4-phosphobutanoate  (cytosol)
   Genes: pdxB [b2320]

170. Erythrose 4-phosphate dehydrogenase (E4PD_b), EC 1.2.1.72
   4-Phospho-D-erythronate => D-Erythrose 4-phosphate  (cytosol)
   Genes: epd [b2927]

171. Erythrose 4-phosphate dehydrogenase (E4PD_f), EC 1.2.1.72
   D-Erythrose 4-phosphate => 4-Phospho-D-erythronate  (cytosol)
   Genes: epd [b2927]

172. Adenosyl cobinamide kinase (ADOCBIK), EC 2.7.1.156
   Adenosyl cobinamide => Adenosyl cobinamide phosphate  (cytosol)
   Genes: cobU [b1993]

173. Cobinamide adenyltransferase (CBIAT_f), EC 2.5.1.17
   Cobinamide => Adenosyl cobinamide  (cytosol)
   Genes: btuR [b1270]

174. Cobinamide adenyltransferase (CBIAT_b), EC 2.5.1.17
   Adenosyl cobinamide => Cobinamide  (cytosol)
   Genes: btuR [b1270]

175. Chorismate pyruvate lyase (CHRPL), EC 4.1.3.40
   Chorismate => 4-Hydroxybenzoate + Pyruvate  (cytosol)
   Genes: ubiC [b4039]

176. ICHORS copy1 (ICHORS_copy1_f), EC 5.4.4.2
   Chorismate => Isochorismate  (cytosol)
   Genes: menF [b2265]

177. Isochorismatase (ICHORT), EC 3.3.2.1
   Isochorismate => 2,3-Dihydro-2,3-dihydroxybenzoate + Pyruvate  (cytosol)
   Genes: entB [b0595]

178. ICHORS copy1 (ICHORS_copy1_b), EC 5.4.4.2
   Isochorismate => Chorismate  (cytosol)
   Genes: menF [b2265]

179. Isochorismate synthase (ICHORS_copy2), EC 5.4.4.2
   Chorismate => Isochorismate  (cytosol)
   Genes: entC [b0593]

Genes: nudJ, cof, thrC, mtn, cobU, acpT, acpS, pabC, pabA, pabB, cobS, glyA, ltaE, bioA, ubiE, thiC, bioF, ribD, panD, nadB, bisC, bioB, btuR, ispE, ubiC, hemF, hemN, ribB, bioD, entA, entE, folA, folM, folC, menA, folB, folP, folX, ispA, ispH, ubiG, nudB, mutT, coaE, ilvC, panE, dxr, dxs, xylB, epd, entD, fre, cysI, cysJ, frmA, hemH, ribF, ssuE, hemL, relA, spoT, gshA, hemA, gltX, gor, ggt, gshB, folE, ribA, gpp, ubiA, cyoE, thiM, hemC, pdxK, thiD, folK, menF, entC, entB, idi, ispG, ispF, ispD, panB, ligA, nudC, nadK, nadE, pncB, nadD, nadR, pncA, cobT, nadC, menB, ispB, serC, ubiF, ubiH, ubiD, ubiX, ubiB, menD, panC, pdxH, pdxJ, pdxA, pdxB, coaA, hemB, dfp, hemG, coaD, pdxY, nadA, ribC, ribE, cobC, entF, yeiG, frmB, cysG, menE, menC, thiI, thiF, iscS, thiS, thiH, thiG, thiK, thiL, thiE, citG, ispU, hemX, hemD, hemE